Path2Models BMID000000142412: Glycine, serine and threonine metabolism
Organism: Singulisphaera acidiphila (strain ATCC BAA-1392 / DSM 18658 / VKM B-2454 / MOB10)
27 reactions and 34 genes.
The model assigns no subsystems; reactions are grouped by the KEGG pathway of their KEGG reaction, so a group may be only a fragment of its pathway. Arrows are two-way because the pipeline did not curate directions.

reaction | equation | compartment | EC | gene rule | PMID
MNXR4184_i: 3-Phospho-D-glycerate:NAD+ 2-oxidoreductase | H(+) + NADH(2-) + 3-phospho-hydroxypyruvate <=> 3-phospho-D-glycerate + NAD(+) | intracellular | 1.1.1.95 | Sinac_3166 or Sinac_3563 or Sinac_6245 | -
MNXR4195_i: 2-Phospho-D-glycerate 2,3-phosphomutase | 3-phospho-D-glycerate <=> 2-phospho-D-glycerate | intracellular | 5.4.2.1, 5.4.2.4 | Sinac_1438 or Sinac_1498 or Sinac_3209 or Sinac_5943 | -
MNXR2756_i: ATP:(R)-glycerate 3-phosphotransferase | H(+) + 3-phospho-D-glycerate + ADP <=> D-glycerate + ATP | intracellular | 2.7.1.31 | Sinac_5350 | -
MNXR3044_i: L-Homoserine:NAD+ oxidoreductase | H(+) + NADH(2-) + L-aspartate 4-semialdehyde <=> L-homoserine zwitterion + NAD(+) | intracellular | 1.1.1.3 | Sinac_5944 | -
MNXR3045_i: L-homoserine:NADP+ oxidoreductase | H(+) + L-aspartate 4-semialdehyde + NADPH <=> L-homoserine zwitterion + NADP(+) | intracellular | 1.1.1.3 | Sinac_5944 | -
MNXR832_i: L-Aspartate-4-semialdehyde:NADP+ oxidoreductase (phosphorylating) | H(+) + 4-phosphonato-L-aspartic acid(2-) + NADPH <=> L-aspartate 4-semialdehyde + NADP(+) + phosphate | intracellular | 1.2.1.11 | Sinac_3064 | -
MNXR2572_i: dihydrolipoylprotein:NAD+ oxidoreductase | H(+) + NADH(2-) + lipoylprotein <=> dihydrolipoylprotein + NAD(+) | intracellular | 1.8.1.4 | Sinac_6538 or Sinac_6547 | -
MNXR55550_i: S-aminomethyldihydrolipoylprotein:(6S)-tetrahydrofolate aminomethyltransferase (ammonia-forming) | NH4(+) + dihydrolipoylprotein + (6R)-5,10-methylenetetrahydrofolate <=> (6S)-5,6,7,8-tetrahydrofolate + S(8)-aminomethyldihydrolipoylprotein | intracellular | 2.1.2.10 | Sinac_5323 or Sinac_1162 | -
MNXR55549_i: glycine:lipoylprotein oxidoreductase (decarboxylating and acceptor-aminomethylating) | CO(2) + S(8)-aminomethyldihydrolipoylprotein <=> glycine + lipoylprotein | intracellular | 1.4.4.2 | Sinac_5320 or Sinac_5321 | -
MNXR5465_i: L-Serine:glyoxylate aminotransferase | L-serine + glyoxylate <=> glycine + 3-hydroxypyruvate | intracellular | 2.6.1.45 | Sinac_2608 or Sinac_1162 | -
MNXR5056_i: L-Allothreonine acetaldehyde-lyase | glycine + acetaldehyde <=> L-allothreonine zwitterion | intracellular | 4.1.2.48, 4.1.2.49, 4.1.2.5 | Sinac_0027 or Sinac_1144 | -
MNXR2619_i: 5,10-Methylenetetrahydrofolate:glycine hydroxymethyltransferase | (6R)-5,10-methylenetetrahydrofolate + H2O + glycine <=> L-serine + (6S)-5,6,7,8-tetrahydrofolate | intracellular | 2.1.2.1 | Sinac_1162 or Sinac_5323 | -
MNXR4896_i: L-Serine:pyruvate aminotransferase | pyruvate + L-serine <=> L-alanine zwitterion + 3-hydroxypyruvate | intracellular | 2.6.1.51 | Sinac_2608 | -
MNXR1363_i: L-serine hydro-lyase (adding homocysteine; L-cystathionine-forming) | H2O + L-cystathionine dizwitterion <=> homocysteine zwitterion + L-serine | intracellular | 4.2.1.22 | Sinac_7195 | -
MNXR949_i: Trimethylaminoacetate:L-homosysteine S-methyltransferase | homocysteine zwitterion + betaine <=> N,N-dimethylglycine zwitterion + L-methionine zwitterion | intracellular | 2.1.1.5 | Sinac_0899 or Sinac_2642 or Sinac_5686 | -
MNXR4812_i: L-serine ammonia-lyase | NH4(+) + pyruvate <=> L-serine | intracellular | 4.2.1.13, 4.3.1.15, 4.3.1.17, 4.3.1.19 | Sinac_0980 or Sinac_1009 or Sinac_4341 | -
MNXR5139_i: L-serine hydro-lyase [adding 1-C-(indol-3-yl)glycerol 3-phosphate; L-tryptophan and glyceraldehyde-3-phosphate-forming] | H2O + D-glyceraldehyde 3-phosphate + L-tryptophan zwitterion <=> L-serine + (1S,2R)-1-C-(indol-3-yl)glycerol 3-phosphate(2-) | intracellular | 4.2.1.20 | Sinac_1331 or Sinac_1333 | -
MNXR35532_i: L-serine hydro-lyase (adding hydrogen sulfide, L-cysteine-forming) | H2O + L-cysteine zwitterion <=> H(+) + L-serine + hydrogen sulfide | intracellular | 4.2.1.22, 4.4.1.1 | Sinac_7195 | -
MNXR5055_i: L-threonine acetaldehyde-lyase (glycine-forming) | glycine + acetaldehyde <=> L-threonine zwitterion | intracellular | 4.1.2.48, 4.1.2.5 | Sinac_0027 or Sinac_1144 | -
MNXR5058_i: L-threonine ammonia-lyase (2-oxobutanoate-forming) | NH4(+) + 2-oxobutanoate <=> L-threonine zwitterion | intracellular | 4.3.1.19 | Sinac_0980 or Sinac_1009 or Sinac_4341 | -
MNXR5064_i: O-phospho-L-homoserine phosphate-lyase (adding water;L-threonine-forming) | O-phosphonato-L-homoserine(2-) + H2O <=> L-threonine zwitterion + phosphate | intracellular | 4.2.3.1, 4.2.99.2 | Sinac_1736 or Sinac_4828 or Sinac_6665 | -
MNXR33777_i: Glycine:2-oxoglutarate aminotransferase | 2-oxoglutarate + glycine <=> glyoxylate + L-glutamate | intracellular | 2.6.1.4, 2.6.1.44 | Sinac_2608 | -
MNXR14580_i: Glycine:ferricytochrome-c oxidoreductase (deaminating) | H2O + 2 ferricytochrome c + glycine <=> 2 H(+) + NH4(+) + 2 ferrocytochrome c + glyoxylate | intracellular | 1.4.2.1 | Sinac_2608 | -
MNXR2774_i: glycine:oxygen oxidoreductase (deaminating) | H2O + glycine + dioxygen <=> NH4(+) + hydrogen peroxide + glyoxylate | intracellular | 1.4.3.19, 1.4.3.3 | Sinac_2608 | -
MNXR314_i: aminoacetone:oxygen oxidoreductase(deaminating) | NH4(+) + hydrogen peroxide + methylglyoxal <=> ammonioacetone + H2O + dioxygen | intracellular | 1.4.3.21, 1.4.3.4 | Sinac_0279 | -
MNXR861_i: ATP:L-aspartate 4-phosphotransferase | ATP + L-aspartate(1-) <=> 4-phosphonato-L-aspartic acid(2-) + ADP | intracellular | 2.7.2.4 | Sinac_5942 | -
MNXR19016_i: N2-acetyl-L-2,4-diaminobutanoate amidohydrolase | H2O + N-alpha-Acetyl-L-2,4-diaminobutyrate <=> acetate + L-2,4-diazaniumylbutyrate | intracellular | 3.5.1.- | Sinac_6138 | -